blankName (saracardoso/Metabolic_Models): Retinol metabolism
Organism: Homo sapiens
63 reactions and 99 genes.

reaction | equation | compartment | EC | gene rule | PMID
MAR06632 | NADP+ + retinol -> H+ + NADPH + retinal | endoplasmic reticulum | 1.1.1.300 | RDH11 or DHRS9 or RDH8 or RDH10 or RDH12 or DHRS3 | -
MAR06647 | H2O + NAD+ + retinal -> 2 H+ + NADH + retinoate | endoplasmic reticulum | 1.2.1.36 | ALDH1A2 or ALDH1A1 | - Closed in the default model.
MAR06658 | H+ + NADPH + O2 + retinoate -> 18-hydroxy-all-trans-retinoate + H2O + NADP+ | endoplasmic reticulum | 1.14.14.1 | CYP3A43 or CYP2D6 or CYP3A5 or CYP2C18 or CYP2E1 or CYP2J2 or CYP19A1 or CYP1B1 or CYP2C9 or CYP2C8 or CYP1A1 or CYP1A2 or CYP4B1 or CYP2U1 or CYP3A4 or CYP3A7 or CYP2C19 or CYP2S1 or CYP4F11 or CYP4Z1 or CYP4F12 or CYP4X1 or CYP4F8 or CYP2B6 or CYP2F1 or CYP2A13 or CYP2A7 or CYP2A6 | 12091498, 10823918
MAR06660 | 9-cis-retinoate <-> retinoate | endoplasmic reticulum | - | - | 9647871
MAR06701 | H+ + NADPH + O2 + retinoate -> 4-hydroxy-all-trans-retinoate + H2O + NADP+ | endoplasmic reticulum | 1.14.-.- | CYP26A1 | -
MAR06703 | 4-hydroxy-all-trans-retinoate + H+ + NADPH + O2 -> 4-oxo-all-trans-retinoate + 2 H2O + NADP+ | endoplasmic reticulum | 1.14.-.- | CYP26B1 | -
MAR08713 | retinoate + UDP-glucuronate -> retinoyl-glucuronide + UDP | endoplasmic reticulum | 2.4.1.17 | UGT1A1 or UGT1A8 or UGT1A10 | -
MAR06649 | H+ + NADPH + O2 + retinal -> 4-OH-retinal + H2O + NADP+ | endoplasmic reticulum | 1.14.14.1 | CYP1A2 | 9647871
MAR06650 | retinal -> 9-cis-retinal | endoplasmic reticulum | - | RBP2 or RBP1 | 9647871
MAR06652 | 9-cis-retinal + H2O + NAD+ -> 9-cis-retinoate + 2 H+ + NADH | endoplasmic reticulum | 1.2.1.36 | ALDH1A2 or ALDH1A1 | 11007799, 11279029, 10559215 Closed in the default model.
MAR06665 | 9-cis-retinoate + NADPH + O2 -> 4-oxo-9-cis-retinoate + H+ + H2O + NADP+ | endoplasmic reticulum | 1.14.-.- | CYP26B1 | 12091498, 10823918
MAR06669 | 4-oxo-9-cis-retinoate + UDP-glucuronate -> 4-oxo-9-cis-retinoyl-beta-glucuronide + UDP | endoplasmic reticulum | 2.4.1.17 | UGT2B10 or UGT2A3 or UGT2B28 or UGT3A1 or UGT2B4 or UGT1A6 or UGT3A2 or UGT2B7 or UGT2A1 or UGT2B15 or UGT2B17 or UGT2B11 or UGT1A5 or UGT1A9 or UGT1A1 or UGT1A8 or UGT1A10 or UGT1A3 or UGT1A7 or UGT1A4 | 8295481
MAR06654 | 9-cis-retinal + H+ + NADPH + O2 -> 4-OH-9-cis-retinal + H2O + NADP+ | endoplasmic reticulum | 1.14.14.1 | CYP1A2 | 9647871
MAR06656 | 4-OH-9-cis-retinal + H+ + NADPH + O2 -> 4-oxo-9-cis-retinal + 2 H2O + NADP+ | endoplasmic reticulum | 1.14.14.1 | CYP1A2 | -
MAR06673 | 13-cis-retinal <-> retinal | endoplasmic reticulum | - | - | 9647871
MAR06633 | NAD+ + retinol -> H+ + NADH + retinal | endoplasmic reticulum | 1.1.1.1, 1.1.1.105 | HSD17B6 or RDH5 or ADHFE1 or SDR16C5 or ADH6 or ADH1A or ADH7 or ADH1B or ADH5 or ADH4 or ADH1C | - Closed in the default model.
MAR06636 | H2O + retinyl-ester -> H+ + retinol + fatty acid pool | cytosol | 3.1.1.1, 3.1.1.3 | PNPLA4 or LIPE or PNPLA3 or LIPG or AADAC or DAGLA or RBP4 or CES5A or DAGLB or LIPC or CEL or CES3 or CES2 or PNLIP or PNPLA2 or LIPF or PNLIPRP1 or CES1 or PNLIPRP3 or PNLIPRP2 | - Closed in the default model.
MAR06630 | NADP+ + retinol -> H+ + NADPH + retinal | cytosol | 1.1.1.300 | RDH11 or DHRS9 or RDH8 or RDH10 or RDH12 or DHRS3 | - Closed in the default model.
MAR06646 | H2O + NAD+ + retinal -> 2 H+ + NADH + retinoate | cytosol | 1.2.1.36 | ALDH1A2 or ALDH1A1 | - Closed in the default model.
MAR06657 | H+ + NADPH + O2 + retinoate -> 18-hydroxy-all-trans-retinoate + H2O + NADP+ | cytosol | 1.14.14.1 | CYP3A43 or CYP2D6 or CYP3A5 or CYP2C18 or CYP2E1 or CYP2J2 or CYP19A1 or CYP1B1 or CYP2C9 or CYP2C8 or CYP1A1 or CYP1A2 or CYP4B1 or CYP2U1 or CYP3A4 or CYP3A7 or CYP2C19 or CYP2S1 or CYP4F11 or CYP4Z1 or CYP4F12 or CYP4X1 or CYP4F8 or CYP2B6 or CYP2F1 or CYP2A13 or CYP2A7 or CYP2A6 | 12091498, 10823918
MAR06700 | H+ + NADPH + O2 + retinoate -> 4-hydroxy-all-trans-retinoate + H2O + NADP+ | cytosol | 1.14.-.- | CYP26A1 | -
MAR06702 | 4-hydroxy-all-trans-retinoate + H+ + NADPH + O2 -> 4-oxo-all-trans-retinoate + 2 H2O + NADP+ | cytosol | 1.14.-.- | CYP26B1 | -
MAR08698 | 2 H+ + NADPH + retinoate <-> H2O + NADP+ + retinal | cytosol | - | - | -
MAR06648 | H+ + NADPH + O2 + retinal -> 4-OH-retinal + H2O + NADP+ | cytosol | 1.14.14.1 | CYP1A2 | 9647871
MAR06651 | retinal -> 11-cis-retinal | cytosol | - | RBP2 or RBP1 | - Closed in the default model.
MAR06638 | 11-cis-retinal + H+ + NADH -> 11-cis-retinol + NAD+ | cytosol | 1.1.1.105 | HSD17B6 or RDH5 or RDH16 or RLBP1 or DHRS4 or SDR16C5 or DHRS4L2 or RBP3 | - Closed in the default model.
MAR08711 | 11-cis-retinol <-> retinol | cytosol | - | - | -
MAR06631 | NAD+ + retinol -> H+ + NADH + retinal | cytosol | 1.1.1.1, 1.1.1.105 | HSD17B6 or RDH5 or ADHFE1 or SDR16C5 or ADH6 or ADH1A or ADH7 or ADH1B or ADH5 or ADH4 or ADH1C | - Closed in the default model.
MAR06690 | APE + H+ + H2O <-> PE-LD pool + retinal | cytosol | - | - | -
MAR06691 | A2PE-H2 + H2O <-> APE + H+ + retinal | cytosol | - | - | -
MAR08702 | 9-cis-retinal <-> retinal | cytosol | - | - | -
MAR06634 | NADPH + O2 + retinol -> 4-oxoretinol + H+ + H2O + NADP+ | cytosol | 1.14.-.- | CYP26A1 | -
MAR06641 | H+ + NADPH + O2 + retinol -> 4-hydroxyvitamin A1 + H2O + NADP+ | cytosol | 1.14.-.- | CYP26B1 | 9581846
MAR06643 | retinol -> 9-cis-retinol | cytosol | - | RBP2 or RBP1 | -
MAR06645 | retinol -> 13-cis-retinol | cytosol | - | RBP2 or RBP1 | - Closed in the default model.
MAR08709 | 11-cis-retinal + H+ + NADPH -> 11-cis-retinol + NADP+ | cytosol | 1.1.1.105 | HSD17B6 or RDH5 or RDH16 or RLBP1 or DHRS4 or SDR16C5 or DHRS4L2 or RBP3 | - Closed in the default model.
MAR08700 | H+ + NADPH + O2 + retinoate -> 4-hydroxyretinoic acid + H2O + NADP+ | cytosol | - | CYP2J2 or CYP2C9 or CYP2C8 | - Closed in the default model.
MAR06637 | H2O + retinyl-ester -> 11-cis-retinol + H+ + fatty acid pool | cytosol | 3.1.1.64 | RPE65 | - Closed in the default model.
MAR06642 | H+ + NADPH + O2 + retinol -> 4-hydroxyvitamin A1 + H2O + NADP+ | endoplasmic reticulum | 1.14.-.- | CYP26B1 | 9581846
MAR06644 | 9-cis-retinal + H+ + NADH -> 9-cis-retinol + NAD+ | cytosol | 1.1.1.105 | HSD17B6 or RDH5 or RDH16 or RLBP1 or DHRS4 or SDR16C5 or DHRS4L2 or RBP3 | - Closed in the default model.
MAR06653 | 9-cis-retinal + H+ + NADPH + O2 -> 4-OH-9-cis-retinal + H2O + NADP+ | cytosol | 1.14.14.1 | CYP1A2 | 9647871
MAR06655 | 4-OH-9-cis-retinal + H+ + NADPH + O2 -> 4-oxo-9-cis-retinal + 2 H2O + NADP+ | cytosol | 1.14.14.1 | CYP1A2 | -
MAR06659 | 9-cis-retinoate -> retinoate | cytosol | - | - | 9647871 Closed in the default model.
MAR06664 | 9-cis-retinoate + NADPH + O2 -> 4-oxo-9-cis-retinoate + H+ + H2O + NADP+ | cytosol | 1.14.-.- | CYP26B1 | 12091498, 10823918
MAR06668 | 4-oxo-9-cis-retinoate + UDP-glucuronate <-> 4-oxo-9-cis-retinoyl-beta-glucuronide + UDP | cytosol | 2.4.1.17 | UGT2B10 or UGT2A3 or UGT2B28 or UGT3A1 or UGT2B4 or UGT1A6 or UGT3A2 or UGT2B7 or UGT2A1 or UGT2B15 or UGT2B17 or UGT2B11 or UGT1A5 or UGT1A9 or UGT1A1 or UGT1A8 or UGT1A10 or UGT1A3 or UGT1A7 or UGT1A4 | 8295481
MAR06672 | 13-cis-retinal -> retinal | cytosol | - | - | 9647871 Closed in the default model.
MAR06674 | 13-cis-retinal + H2O + NAD+ -> 2 H+ + NADH + retinoate | endoplasmic reticulum | 1.2.1.36 | ALDH1A2 or ALDH1A1 | 10559215 Closed in the default model.
MAR06675 | 13-cis-retinal + H2O + NAD+ <-> 13-cis-retinoate + 2 H+ + NADH | cytosol | 1.2.1.36 | ALDH1A2 or ALDH1A1 | 10559215, 11007799
MAR06661 | 13-cis-retinoate -> retinoate | cytosol | - | GSTM1 | 9647871 Closed in the default model.
MAR06679 | 13-cis-retinoate + UDP-glucuronate -> 13-cis-retinoyl-glucuronide + UDP | cytosol | 2.4.1.17 | UGT2B10 or UGT2A3 or UGT2B28 or UGT3A1 or UGT2B4 or UGT1A6 or UGT3A2 or UGT2B7 or UGT2A1 or UGT2B15 or UGT2B17 or UGT2B11 or UGT1A5 or UGT1A9 or UGT1A1 or UGT1A8 or UGT1A10 or UGT1A3 or UGT1A7 or UGT1A4 | 10702251
MAR06687 | 13-cis-retinoate + H+ + NADPH + O2 -> 5,8-epoxy-13-cis-retinoate + H2O + NADP+ | cytosol | 1.14.-.- | CYP26B1 | 11221542
MAR06676 | 13-cis-retinal + H2O + NAD+ -> 13-cis-retinoate + 2 H+ + NADH | endoplasmic reticulum | 1.2.1.36 | ALDH1A2 or ALDH1A1 | 10559215, 11007799 Closed in the default model.
MAR06662 | 13-cis-retinoate -> retinoate | endoplasmic reticulum | - | - | 9647871 Closed in the default model.
MAR06680 | 13-cis-retinoate + UDP-glucuronate -> 13-cis-retinoyl-beta-D-glucuronide + UDP | endoplasmic reticulum | 2.4.1.17 | UGT2B10 or UGT2A3 or UGT2B28 or UGT3A1 or UGT2B4 or UGT1A6 or UGT3A2 or UGT2B7 or UGT2A1 or UGT2B15 or UGT2B17 or UGT2B11 or UGT1A5 or UGT1A9 or UGT1A1 or UGT1A8 or UGT1A10 or UGT1A3 or UGT1A7 or UGT1A4 | 10702251
MAR06682 | 13-cis-retinoate + H+ + NADPH + O2 -> 4-oxo-13-cis-retinoate + H2O + NADP+ | endoplasmic reticulum | 1.14.-.- | CYP26B1 | 12091498, 10823918
MAR08717 | 13-cis-retinoate + UDP-glucuronate -> 13-cis-retinoyl-glucuronide + UDP | endoplasmic reticulum | 2.4.1.17 | UGT1A1 or UGT1A8 or UGT1A10 | - Closed in the default model.
MAR06677 | 13-cis-retinal + H+ + NADPH + O2 -> 4-OH-13-cis-retinal + H2O + NADP+ | cytosol | 1.14.-.- | CYP26A1 | 9647871
MAR06678 | 13-cis-retinal + H+ + NADPH + O2 -> 4-OH-13-cis-retinal + H2O + NADP+ | endoplasmic reticulum | 1.14.-.- | CYP26A1 | 9647871
MAR06692 | A2PE-H2 + FAD <-> A2PE + FADH2 | cytosol | - | - | -
MAR06693 | A2PE + H2O <-> H+ + N-retinylidene-N-retinylethanolamine + phosphatidate-LD-PE pool | cytosol | - | - | -
MAR08697 | beta-carotene + O2 -> 2 retinal | cytosol | 3.1.6.14 | BCO1 | -
MAR08699 | 13-cis-retinal + H2O + NADP+ -> 13-cis-retinoate + 2 H+ + NADPH | cytosol | - | - | - Closed in the default model.
MAR08710 | 13-cis-retinal + H+ + NADH -> 13-cis-retinol + NAD+ | cytosol | 1.1.1.315 | RDH5 | - Closed in the default model.

Genes: RDH11, DHRS9, RDH8, RDH10, RDH12, DHRS3, HSD17B6, RDH5, ADHFE1, SDR16C5, ADH6, ADH1A, ADH7, ADH1B, ADH5, ADH4, ADH1C, CYP26A1, PNPLA4, LIPE, PNPLA3, LIPG, AADAC, DAGLA, RBP4, CES5A, DAGLB, LIPC, CEL, CES3, CES2, PNLIP, PNPLA2, LIPF, PNLIPRP1, CES1, PNLIPRP3, PNLIPRP2, RPE65, RDH16, RLBP1, DHRS4, DHRS4L2, RBP3, CYP26B1, RBP2, RBP1, ALDH1A2, ALDH1A1, CYP1A2, CYP3A43, CYP2D6, CYP3A5, CYP2C18, CYP2E1, CYP2J2, CYP19A1, CYP1B1, CYP2C9, CYP2C8, CYP1A1, CYP4B1, CYP2U1, CYP3A4, CYP3A7, CYP2C19, CYP2S1, CYP4F11, CYP4Z1, CYP4F12, CYP4X1, CYP4F8, CYP2B6, CYP2F1, CYP2A13, CYP2A7, CYP2A6, GSTM1, UGT2B10, UGT2A3, UGT2B28, UGT3A1, UGT2B4, UGT1A6, UGT3A2, UGT2B7, UGT2A1, UGT2B15, UGT2B17, UGT2B11, UGT1A5, UGT1A9, UGT1A1, UGT1A8, UGT1A10, UGT1A3, UGT1A7, UGT1A4, BCO1